Lactobacillus vini DSM 20605 (Tjmoutinho/Lactobacillus): Sphingolipid metabolism
Organism: Liquorilactobacillus vini DSM 20605
5 reactions and 7 genes.
The model file names no subsystems; reactions are grouped by the subsystem or pathway that their identifiers have in BiGG, VMH, KEGG or MetaCyc, so a group may be only a fragment of its pathway.

- H2O + LacCer ⇌ Galactose + Glucocerebroside in the cytosol. beta-D-Galactosyl-1,4-beta-D-glucosylceramide galactohydrolase (EC 3.2.1.23), encoded by 1133569_._4_._peg_._1808 or 1133569_._4_._peg_._709.
- H2O + Digalactosylceramide ⇌ Galactose + Cerebroside in the cytosol. Digalactosylceramide galactohydrolase (EC 3.2.1.22), encoded by 1133569_._4_._peg_._1097.
- Neu5Ac + Cerebroside ⇌ H2O + GM4 in the cytosol. Acylneuraminyl hydrolase (EC 3.2.1.18), encoded by 1133569_._4_._peg_._1809 or 1133569_._4_._peg_._2351 or 1133569_._4_._peg_._701.
- H2O + LacCer ⇌ beta D-Galactose + Glucocerebroside in the cytosol. beta-D-Galactosyl-1,4-beta-D-glucosylceramide galactohydrolase (EC 3.2.1.23), encoded by 1133569_._4_._peg_._1808 or 1133569_._4_._peg_._709.
- H2O + Sphingomyelin ⇌ H+ + Ceramide + Phosphocholine in the cytosol. Sphingomyelin cholinephosphohydrolase (EC 3.1.4.12), encoded by 1133569_._4_._peg_._610.